Cardiolipin Biosynthesis CL(11:0/a-15:0/16:0/i-18:0) (SMP0186116)

Organism: Homo sapiens
Category: Metabolite Pathway / Metabolic

Summary
Cardiolipin (CL) is an important component of the inner mitochondrial membrane where it constitutes about 20% of the total lipid composition. It is essential for the optimal function of numerous enzymes that are involved in mitochondrial energy metabolism (Wikipedia). Cardiolipin biosynthesis occurs mainly in the mitochondria, but there also exists an alternative synthesis route for CDP-diacylglycerol that takes place in the endoplasmic reticulum. This second route may supplement this pathway. All membrane-localized enzymes are coloured dark green in the image. First, dihydroxyacetone phosphate (or glycerone phosphate) from glycolysis is used by the cytosolic enzyme glycerol-3-phosphate dehydrogenase [NAD(+)] to synthesize sn-glycerol 3-phosphate. Second, the mitochondrial outer membrane enzyme glycerol-3-phosphate acyltransferase esterifies an acyl-group to the sn-1 position of sn-glycerol 3-phosphate to form 1-acyl-sn-glycerol 3-phosphate (lysophosphatidic acid or LPA). Third, the enzyme 1-acyl-sn-glycerol-3-phosphate acyltransferase converts LPA into phosphatidic acid (PA or 1,2-diacyl-sn-glycerol 3-phosphate) by esterifying an acyl-group to the sn-2 position of the glycerol backbone. PA is then transferred to the inner mitochondrial membrane to continue cardiolipin synthesis. Fourth, magnesium-dependent phosphatidate cytidylyltransferase catalyzes the conversion of PA into CDP-diacylglycerol. Fifth, CDP-diacylglycerol--glycerol-3-phosphate 3-phosphatidyltransferase synthesizes phosphatidylglycerophosphate (PGP). Sixth, phosphatidylglycerophosphatase and protein-tyrosine phosphatase dephosphorylates PGP to form phosphatidylglycerol (PG). Last, cardiolipin synthase catalyzes the synthesis of cardiolipin by transferring a phosphatidyl group from a second CDP-diacylglycerol to PG. It requires a divalent metal cation cofactor.

Reactions among these elements
1. Dihydroxyacetone phosphate + NADH => Glycerol 3-phosphate + NAD; catalyst: Glycerol-3-phosphate dehydrogenase [NAD(+)], cytoplasmic (GPD1)

Proteins
Glycerol-3-phosphate dehydrogenase [NAD(+)], cytoplasmic (GPD1, P21695); 1-Acyl-sn-glycerol-3-phosphate acyltransferase epsilon (AGPAT5, Q9NUQ2); Phosphatidate cytidylyltransferase 2 (CDS2, O95674); CDP-diacylglycerol--glycerol-3-phosphate 3-phosphatidyltransferase, mitochondrial (PGS1, Q32NB8); Phosphatidylglycerophosphatase and protein-tyrosine phosphatase 1 (PTPMT1, Q8WUK0); Cardiolipin synthase (CRLS1, Q9UJA2); Glycerol-3-phosphate acyltransferase

Genes in the diagram
GPAM

Metabolites
Anteisopentadecanoyl-CoA; Coenzyme A; Cytidine monophosphate; Cytidine triphosphate; Dihydroxyacetone phosphate; Glycerol 3-phosphate; Hydrogen Ion; NAD; NADH; PG(16:0/16:0); Phosphate; Pyrophosphate; Undecanoyl-CoA; Water

References
PMID 16678169, PMID 21173190, PMID 22409430, PMID 16460752, PMID 24549054, PMID 7772607, PMID 14702039, PMID 17974005